beta-Alanine metabolism in Pseudomonas aeruginosa UCBPP-PA14
Subsystem of iPau21_Payne2021 (morganskim2/GEMCM_2026), a genome-scale metabolic model of Pseudomonas aeruginosa UCBPP-PA14. It holds 3 reactions and 2 genes.

- H2O + NAD + 3-aminopropanaldehyde <=> NADH + H+ + beta-Alanine in the default. 3-aminopropanaldehyde dehydrogenase (EC 1.2.1.3, 1.2.1.5, 1.2.1.19), encoded by aldH.
- L-Aspartate + H+ => CO2 + beta-Alanine in the default. Aspartate 1-decarboxylase (EC 4.1.1.11, 4.1.1.15), encoded by panD.
- H2O + O2 + 1,3-Propanediamine => NH3 + H2O2 + 3-Aminopropanal in the default. 1,3-diaminopropane oxidase (EC 1.4.3.21, 1.4.3.22), no gene assigned. *JAB 07/16/14 - not sure why this reaction is included, don't see an appropriate gene on KEGG, part of spermidine degradation